GCA_000011065.1 (dienerlab/2026_strain_course): ARGSYN-SUCC-PWY
Organism: an organism or community that the file does not name
8 reactions and 7 genes.

1. hydrogen-carbonate:L-glutamine amido-ligase (ADP-forming, carbamate-phosphorylating) (rxn00414_c0), EC 6.3.5.5
   H2O + 2 ATP + L-Glutamine + H2CO3 => 2 H+ + 2 ADP + Phosphate + L-Glutamate + Carbamoylphosphate  (cytosol)
   Genes: (AE015928_1_3970 or AE015928_1_566) and AE015928_1_565

2. N2-succinyl-L-ornithine:2-oxoglutarate 5-aminotransferase (rxn02944_c0), EC 2.6.1.81
   2-Oxoglutarate + N2-Succinyl-L-ornithine <=> L-Glutamate + N-Succinyl-L-glutamate 5-semialdehyde  (cytosol)
   Genes: AE015928_1_3859

3. Synthesis of N-succinyl-L-Glutamate 5-semialdehyde (pseudo) (rxn90125_c0)
   ATP + NADPH + L-Glutamate + Succinyl-CoA => ADP + Phosphate + NADP + CoA + N-Succinyl-L-glutamate 5-semialdehyde  (cytosol)

4. carbamoyl-phosphate:N2-succinyl-L-ornithine carbamoyltransferase (rxn14372_c0), EC 2.1.3.11
   H+ + Carbamoylphosphate + N2-Succinyl-L-ornithine <=> Phosphate + N-Succinyl-L-citrulline  (cytosol)
   Genes: AE015928_1_3810

5. N-succinyl-L-Citrulline desuccinylase (putative) (rxn90126_c0)
   H2O + N-Succinyl-L-citrulline => 2 H+ + Succinate + Citrulline  (cytosol)

6. L-Citrulline:L-aspartate ligase (AMP-forming) (rxn01434_c0), EC 6.3.4.5
   ATP + L-Aspartate + Citrulline => 2 H+ + AMP + PPi + L-Argininosuccinate  (cytosol)
   Genes: AE015928_1_3861

7. 2-(Nomega-L-arginino)succinate arginine-lyase (fumarate-forming) (rxn00802_c0), EC 4.3.2.1
   L-Argininosuccinate <=> Fumarate + L-Arginine  (cytosol)
   Genes: AE015928_1_3826

8. rxn07456 (rxn07456_c0), EC 6.3.5.5
   2 ATP + H2CO3 + NH3 => 2 H+ + 2 ADP + Phosphate + Carbamoylphosphate  (cytosol)
   Genes: (AE015928_1_3970 or AE015928_1_566) and AE015928_1_565